374_genome (pavan-kumar-s/community_modelling): L-phenylalanine degradation III
Organism: an organism or community that the file does not name
20 reactions and 4 genes.

- 2-Oxoglutarate + L-Tryptophan <-> L-Glutamate + Indolepyruvate in the cytosol. L-Tryptophan:2-oxoglutarate aminotransferase (EC 2.6.1.1, 2.6.1.57, 2.6.1.27), encoded by NODE_1_327083_328207. KEGG R00684; MetaNetX MNXR104947.
- 2-Oxoglutarate + L-Phenylalanine <-> L-Glutamate + Phenylpyruvate in the cytosol. L-Phenylalanine:2-oxoglutarate aminotransferase (EC 2.6.1.57), encoded by NODE_1_327083_328207 or NODE_2_317355_316198. MetaNetX MNXR102631.
- 2-Oxoglutarate + 5-Hydroxy-L-tryptophan <-> L-Glutamate + 5-Hydroxyindolepyruvate in the cytosol. 5-Hydroxy-L-tryptophan:2-oxoglutarate aminotransferase (EC 2.6.1.1, 2.6.1.57, 2.6.1.27), encoded by NODE_1_327083_328207. MetaNetX MNXR107675.
- NAD + Ethanol <-> H+ + NADH + Acetaldehyde in the cytosol. Ethanol:NAD+ oxidoreductase (EC 1.1.1.1), encoded by NODE_1_530191_531333 or NODE_2_490774_489746. KEGG R00754; MetaNetX MNXR95725.
- NAD + Glycerol <-> H+ + NADH + D-Glyceraldehyde in the cytosol. Glycerol:NAD+ oxidoreductase (EC 1.1.1.1), encoded by NODE_1_530191_531333 or NODE_2_490774_489746. KEGG R01036; MetaNetX MNXR95709.
- NAD + Retinol <-> H+ + NADH + Retinal in the cytosol. Retinol:NAD+ oxidoreductase (EC 1.1.1.1), encoded by NODE_1_530191_531333 or NODE_2_490774_489746. KEGG R02124; MetaNetX MNXR103439.
- H+ + NADH + Propanal <-> NAD + Optal in the cytosol. Propane-1,3-diol:NAD+ 1-oxidoreductase (EC 1.1.1.1), encoded by NODE_1_530191_531333 or NODE_2_490774_489746. KEGG R02377; MetaNetX MNXR95727.
- NAD + 2-phenylethanol <-> H+ + NADH + alpha-Tolualdehyde in the cytosol. Phenylethylalcohol:NAD+ oxidoreductase (EC 1.1.1.1), encoded by NODE_1_530191_531333 or NODE_2_490774_489746. KEGG R02611; MetaNetX MNXR95722.
- NAD + Tyrosol <-> H+ + NADH + 4-Hydroxyphenylacetaldehyde in the cytosol. 4-Hydroxyphenylethanol:NAD+ oxidoreductase (EC 1.1.1.1), encoded by NODE_1_530191_531333 or NODE_2_490774_489746. KEGG R04304; MetaNetX MNXR108795.
- NAD + 5beta-Cholestane-3alpha,7alpha,26-triol <-> H+ + NADH + 3alpha,7alpha-Dihydroxy-5beta-cholestan-26-al in the cytosol. rxn03282 (EC 1.1.1.1), encoded by NODE_1_530191_531333 or NODE_2_490774_489746. KEGG R04805; MetaNetX MNXR109129.
- NAD + 3,4-Dihydroxyphenylethyleneglycol <-> H+ + NADH + 3,4-Dihydroxymandelaldehyde in the cytosol. 3,4-Dihydroxyphenylethyleneglycol:NAD+ oxidoreductase (EC 1.1.1.1), encoded by NODE_1_530191_531333 or NODE_2_490774_489746. KEGG R04880; MetaNetX MNXR94833.
- NAD + Isoamyl alcohol <-> H+ + NADH + 3-Methylbutanal in the cytosol. 3-Methylbutanol:NAD(P) oxidoreductase (EC 1.1.1.1), encoded by NODE_1_530191_531333 or NODE_2_490774_489746. MetaNetX MNXR95720.
- NAD + 1-Naphthalenemethanol <-> H+ + NADH + 1-Naphthaldehyde in the cytosol. 1-hydroxymethylnaphthalene:NAD+ oxidoreductase (EC 1.1.1.1), encoded by NODE_1_530191_531333 or NODE_2_490774_489746. KEGG R06917; MetaNetX MNXR110642.
- NAD + (2-Naphthyl)methanol <-> H+ + NADH + 2-Naphthaldehyde in the cytosol. (2-naphthyl)methanol:NAD+ oxidoreductase (EC 1.1.1.1), encoded by NODE_1_530191_531333 or NODE_2_490774_489746. KEGG R06927; MetaNetX MNXR110652.
- H+ + NADH + Chloral hydrate -> H2O + NAD + Trichloroethanol in the cytosol. Trichloroethanol:NAD+ oxidoreductase (EC 1.1.1.1), encoded by NODE_1_530191_531333 or NODE_2_490774_489746. KEGG R07105; MetaNetX MNXR110813.
- H+ + NADH + Aldophosphamide <-> NAD + Alcophosphamide in the cytosol. alcophosphamide:NAD+ oxidoreductase (EC 1.1.1.1), encoded by NODE_1_530191_531333 or NODE_2_490774_489746. KEGG R08281; MetaNetX MNXR111836.
- NAD + 2-Phenyl-1,3-propanediol monocarbamate <-> H+ + NADH + 3-Carbamoyl-2-phenylpropionaldehyde in the cytosol. 2-phenyl-1,3-propanediol monocarbamate:NAD+ oxidoreductase (EC 1.1.1.1), encoded by NODE_1_530191_531333 or NODE_2_490774_489746. KEGG R08306; MetaNetX MNXR111858.
- NAD + 4-Hydroxy-5-phenyltetrahydro-1,3-oxazin-2-one <-> H+ + NADH + 5-Phenyl-1,3-oxazinane-2,4-dione in the cytosol. 4-hydroxy-5-phenyltetrahydro-1,3-oxazin-2-one:NAD+ oxidoreductase (EC 1.1.1.1), encoded by NODE_1_530191_531333 or NODE_2_490774_489746. KEGG R08310; MetaNetX MNXR111862.
- NAD + trans-3-Chloro-2-propene-1-ol <-> H+ + NADH + 3-Chloroallyl aldehyde in the cytosol. trans-3-Chloro-2-propene-1-ol:NAD+ oxidoreductase (EC 1.1.1.1), encoded by NODE_1_530191_531333 or NODE_2_490774_489746. KEGG R05233; MetaNetX MNXR109409.
- NAD + cis-3-Chloro-2-propene-1-ol <-> H+ + NADH + cis-3-Chloroallyl aldehyde in the cytosol. cis-3-Chloro-2-propene-1-ol:NAD+ oxidoreductase (EC 1.1.1.1), encoded by NODE_1_530191_531333 or NODE_2_490774_489746. KEGG R05234; MetaNetX MNXR109410.

Genes: NODE_1_327083_328207, NODE_2_317355_316198, NODE_1_530191_531333, NODE_2_490774_489746